heterolactic fermentation in an organism or community that the file does not name
Subsystem of GCA_013009555.1 (dienerlab/2026_strain_course), a genome-scale metabolic model of an organism or community that the file does not name. It holds 86 reactions and 26 genes.

1. ATP:D-glucose 6-phosphotransferase (rxn00216_c0), EC 2.7.1.1, 2.7.1.2
   D-Glucose + ATP → H+ + ADP + D-glucose-6-phosphate  (cytosol)
   Genes: CP046176_1_3440
   KEGG R00299; MetaNetX MNXR100612

2. D-glucose-6-phosphate aldose-ketose-isomerase (rxn00558_c0), EC 5.3.1.9
   D-glucose-6-phosphate ⇌ D-fructose-6-phosphate  (cytosol)
   Genes: CP046176_1_3127 or CP046176_1_4494 or CP046176_1_523
   KEGG R00771; MetaNetX MNXR106678

3. beta-D-Glucose 6-phosphate ketol-isomerase (rxn02380_c0), EC 5.3.1.9
   beta-D-Glucose 6-phosphate ⇌ D-fructose-6-phosphate  (cytosol)
   Genes: CP046176_1_3127 or CP046176_1_4494 or CP046176_1_523

4. D-glucose-6-phosphate:NADP+ 1-oxidoreductase (rxn00604_c0), EC 1.1.1.49
   NADP + D-glucose-6-phosphate ⇌ H+ + NADPH + 6-phospho-D-glucono-1-5-lactone  (cytosol)
   Genes: CP046176_1_1699
   KEGG R00835; MetaNetX MNXR99907

5. 6-Phospho-D-glucono-1,5-lactone lactonohydrolase (rxn01476_c0), EC 3.1.1.31
   H2O + 6-phospho-D-glucono-1-5-lactone → H+ + 6-Phospho-D-gluconate  (cytosol)
   Genes: CP046176_1_452
   KEGG R02035; MetaNetX MNXR102539

6. beta-D-Glucose-6-phosphate:NADP+ 1-oxoreductase (rxn01975_c0), EC 1.1.1.49
   NADP + beta-D-Glucose 6-phosphate ⇌ H+ + NADPH + 6-phospho-D-glucono-1-5-lactone  (cytosol)
   Genes: CP046176_1_1699
   KEGG R02736; MetaNetX MNXR99903

7. D-glucose-6-phosphate:NADP+ 1-oxidoreductase (rxn15072_c0), EC 1.1.1.49
   NADP + 6-O-phosphonato-alpha-D-glucopyranose ⇌ H+ + NADPH + 6-phospho-D-glucono-1-5-lactone  (cytosol)
   Genes: CP046176_1_1699

8. alpha-D-Glucose 6-phosphate ketol-isomerase (rxn01977_c0), EC 5.3.1.9
   D-glucose-6-phosphate ⇌ beta-D-Glucose 6-phosphate  (cytosol)
   Genes: CP046176_1_3127 or CP046176_1_4494 or CP046176_1_523

9. 2-phospho-D-glycerate hydro-lyase (phosphoenolpyruvate-forming) (rxn00459_c0), EC 4.2.1.11
   2-Phospho-D-glycerate ⇌ H2O + Phosphoenolpyruvate  (cytosol)
   Genes: CP046176_1_1470 or CP046176_1_4093
   KEGG R00658; MetaNetX MNXR97932

10. ATP:pyruvate 2-O-phosphotransferase (rxn00148_c0), EC 2.7.1.40
   H+ + ADP + Phosphoenolpyruvate → Pyruvate + ATP  (cytosol)
   Genes: CP046176_1_4136
   KEGG R00200; MetaNetX MNXR103371

11. (S)-Lactate:NAD+ oxidoreductase (rxn00499_c0), EC 1.1.1.27
   NAD + L-Lactate ⇌ Pyruvate + H+ + NADH  (cytosol)
   Genes: CP046176_1_1714
   KEGG R00703; MetaNetX MNXR101040

12. (R)-Lactate:NAD+ oxidoreductase (rxn00500_c0), EC 1.1.1.28
   NAD + D-Lactate ⇌ Pyruvate + H+ + NADH  (cytosol)
   Genes: CP046176_1_1282
   KEGG R00704; MetaNetX MNXR101037

13. GTP:pyruvate 2-O-phosphotransferase (rxn00304_c0), EC 2.7.1.40
   H+ + Phosphoenolpyruvate + GDP → Pyruvate + GTP  (cytosol)
   Genes: CP046176_1_4136
   KEGG R00430; MetaNetX MNXR100460

14. CTP:pyruvate 2-O-phosphotransferase (rxn00411_c0), EC 2.7.1.40
   H+ + Phosphoenolpyruvate + CDP → Pyruvate + CTP  (cytosol)
   Genes: CP046176_1_4136
   KEGG R00572; MetaNetX MNXR103373

15. UTP:pyruvate 2-O-phosphotransferase (rxn00460_c0), EC 2.7.1.40
   H+ + UDP + Phosphoenolpyruvate → Pyruvate + UTP  (cytosol)
   Genes: CP046176_1_4136
   KEGG R00659; MetaNetX MNXR103372

16. ITP:pyruvate 2-O-phosphotransferase (rxn00517_c0), EC 2.7.1.40
   H+ + Phosphoenolpyruvate + IDP → Pyruvate + ITP  (cytosol)
   Genes: CP046176_1_4136
   KEGG R00724; MetaNetX MNXR103374

17. ITP:D-glucose 6-phosphotransferase (rxn00518_c0), EC 2.7.1.1, 2.7.1.2
   D-Glucose + ITP → H+ + D-glucose-6-phosphate + IDP  (cytosol)
   Genes: CP046176_1_3440
   KEGG R00725; MetaNetX MNXR105324

18. ITP:D-fructose 6-phosphotransferase (rxn00635_c0), EC 2.7.1.1, 2.7.1.2
   D-Fructose + ITP → H+ + IDP + D-fructose-6-phosphate  (cytosol)
   Genes: CP046176_1_3440
   KEGG R00876; MetaNetX MNXR106729

19. ITP:D-mannose 6-phosphotransferase (rxn00976_c0), EC 2.7.1.1, 2.7.1.2
   ITP + D-Mannose → H+ + IDP + D-mannose-6-phosphate  (cytosol)
   Genes: CP046176_1_3440
   KEGG R01327; MetaNetX MNXR105328

20. ITP:D-glucosamine 6-phosphotransferase (rxn01442_c0), EC 2.7.1.1, 2.7.1.2
   ITP + GLUM → H+ + IDP + D-Glucosamine phosphate  (cytosol)
   Genes: CP046176_1_3440
   KEGG R01964; MetaNetX MNXR105330

21. ITP:D-hexose 6-phosphotransferase (rxn02043_c0), EC 2.7.1.1, 2.7.1.2
   ITP + D-Hexose → IDP + D-Hexose 6-phosphate  (cytosol)
   Genes: CP046176_1_3440
   KEGG R02849; MetaNetX MNXR107774

22. ITP:D-hexose 6-phosphotransferase (rxn02059_c0), EC 2.7.1.1, 2.7.1.2
   ITP + Sorbitol → H+ + IDP + Sorbitol 6-phosphate  (cytosol)
   Genes: CP046176_1_3440
   KEGG R02867; MetaNetX MNXR107788

23. ITP:D-glucose 6-phosphotransferase (rxn15058_c0), EC 2.7.1.1, 2.7.1.2
   ITP + ALPHA-D-GLUCOSE → H+ + IDP + 6-O-phosphonato-alpha-D-glucopyranose  (cytosol)
   Genes: CP046176_1_3440

24. alpha-D-Glucose 6-phosphate ketol-isomerase (rxn15364_c0), EC 5.3.1.9
   6-O-phosphonato-alpha-D-glucopyranose ⇌ 6-O-phosphonato-beta-D-fructofuranose  (cytosol)
   Genes: CP046176_1_3127 or CP046176_1_4494 or CP046176_1_523

25. ITP:D-glucose 6-phosphotransferase (rxn15059_c0), EC 2.7.1.1, 2.7.1.2
   beta-D-Glucose + ITP → H+ + IDP + beta-D-Glucose 6-phosphate  (cytosol)
   Genes: CP046176_1_3440

26. ITP:D-fructose 6-phosphotransferase (rxn15084_c0), EC 2.7.1.1, 2.7.1.2
   D-Fructose + ITP → H+ + IDP + 6-O-phosphonato-beta-D-fructofuranose  (cytosol)
   Genes: CP046176_1_3440

27. ITP:D-mannose 6-phosphotransferase (rxn15175_c0), EC 2.7.1.1, 2.7.1.2
   ITP + ALPHA-D-MANNOSE → H+ + IDP + D-mannose-6-phosphate  (cytosol)
   Genes: CP046176_1_3440

28. ITP:D-mannose 6-phosphotransferase (rxn15176_c0), EC 2.7.1.1, 2.7.1.2
   ITP + beta-D-Mannose → H+ + IDP + D-mannose-6-phosphate  (cytosol)
   Genes: CP046176_1_3440

29. ITP:D-glucosamine 6-phosphotransferase (rxn15287_c0), EC 2.7.1.1, 2.7.1.2
   ITP + beta-D-Glucosamine → H+ + IDP + D-Glucosamine phosphate  (cytosol)
   Genes: CP046176_1_3440

30. dATP:pyruvate 2-O-phosphotransferase (rxn00840_c0), EC 2.7.1.40
   H+ + Phosphoenolpyruvate + dADP → Pyruvate + dATP  (cytosol)
   Genes: CP046176_1_4136
   KEGG R01138; MetaNetX MNXR97145

31. dATP:D-glucose 6-phosphotransferase (rxn00841_c0), EC 2.7.1.1, 2.7.1.2
   D-Glucose + dATP → H+ + D-glucose-6-phosphate + dADP  (cytosol)
   Genes: CP046176_1_3440
   KEGG R01139; MetaNetX MNXR105325

32. dATP:D-fructose 6-phosphotransferase (rxn00842_c0), EC 2.7.1.1, 2.7.1.2
   D-Fructose + dATP → H+ + D-fructose-6-phosphate + dADP  (cytosol)
   Genes: CP046176_1_3440
   KEGG R01140; MetaNetX MNXR106836

33. dATP:D-mannose 6-phosphotransferase (rxn00978_c0), EC 2.7.1.1, 2.7.1.2
   dATP + D-Mannose → H+ + D-mannose-6-phosphate + dADP  (cytosol)
   Genes: CP046176_1_3440
   KEGG R01330; MetaNetX MNXR105329

34. dATP:D-glucosamine 6-phosphotransferase (rxn01443_c0), EC 2.7.1.1, 2.7.1.2
   dATP + GLUM → H+ + D-Glucosamine phosphate + dADP  (cytosol)
   Genes: CP046176_1_3440
   KEGG R01965; MetaNetX MNXR105331

35. dATP:D-hexose 6-phosphotransferase (rxn02044_c0), EC 2.7.1.1, 2.7.1.2
   dATP + D-Hexose → dADP + D-Hexose 6-phosphate  (cytosol)
   Genes: CP046176_1_3440
   KEGG R02850; MetaNetX MNXR107775

36. dATP:D-hexose 6-phosphotransferase (rxn02060_c0), EC 2.7.1.1, 2.7.1.2
   dATP + Sorbitol → H+ + dADP + Sorbitol 6-phosphate  (cytosol)
   Genes: CP046176_1_3440
   KEGG R02868; MetaNetX MNXR107789

37. dATP:D-glucose 6-phosphotransferase (rxn15148_c0), EC 2.7.1.1, 2.7.1.2
   dATP + ALPHA-D-GLUCOSE → H+ + dADP + 6-O-phosphonato-alpha-D-glucopyranose  (cytosol)
   Genes: CP046176_1_3440

38. dATP:D-glucose 6-phosphotransferase (rxn15149_c0), EC 2.7.1.1, 2.7.1.2
   beta-D-Glucose + dATP → H+ + dADP + beta-D-Glucose 6-phosphate  (cytosol)
   Genes: CP046176_1_3440

39. dATP:D-fructose 6-phosphotransferase (rxn15150_c0), EC 2.7.1.1, 2.7.1.2
   D-Fructose + dATP → H+ + dADP + 6-O-phosphonato-beta-D-fructofuranose  (cytosol)
   Genes: CP046176_1_3440

40. dATP:D-mannose 6-phosphotransferase (rxn15180_c0), EC 2.7.1.1, 2.7.1.2
   dATP + ALPHA-D-MANNOSE → H+ + D-mannose-6-phosphate + dADP  (cytosol)
   Genes: CP046176_1_3440

41. dATP:D-mannose 6-phosphotransferase (rxn15181_c0), EC 2.7.1.1, 2.7.1.2
   dATP + beta-D-Mannose → H+ + D-mannose-6-phosphate + dADP  (cytosol)
   Genes: CP046176_1_3440

42. dATP:D-glucosamine 6-phosphotransferase (rxn15288_c0), EC 2.7.1.1, 2.7.1.2
   dATP + beta-D-Glucosamine → H+ + D-Glucosamine phosphate + dADP  (cytosol)
   Genes: CP046176_1_3440

43. dGTP:pyruvate 2-O-phosphotransferase (rxn01354_c0), EC 2.7.1.40
   H+ + Phosphoenolpyruvate + dGDP → Pyruvate + dGTP  (cytosol)
   Genes: CP046176_1_4136
   KEGG R01858; MetaNetX MNXR95613

44. NTP:pyruvate O2-phosphotransferase (rxn01667_c0), EC 2.7.1.40
   H+ + Phosphoenolpyruvate + NDP → Pyruvate + NTP  (cytosol)
   Genes: CP046176_1_4136
   KEGG R02320; MetaNetX MNXR107441

45. Ethanol:NAD+ oxidoreductase (rxn00543_c0), EC 1.1.1.1
   NAD + Ethanol ⇌ H+ + NADH + Acetaldehyde  (cytosol)
   Genes: CP046176_1_42
   KEGG R00754; MetaNetX MNXR95725

46. acetaldehyde:NAD+ oxidoreductase (CoA-acetylating) (rxn00171_c0), EC 1.2.1.10
   NAD + CoA + Acetaldehyde ⇌ H+ + NADH + Acetyl-CoA  (cytosol)
   KEGG R00228; MetaNetX MNXR95210

47. acetyl-CoA:phosphate acetyltransferase (rxn00173_c0), EC 2.3.1.8
   Phosphate + Acetyl-CoA ⇌ CoA + Acetylphosphate  (cytosol)
   Genes: CP046176_1_3751
   KEGG R00230; MetaNetX MNXR103319

48. ATP:D-fructose 6-phosphotransferase (rxn00547_c0), EC 2.7.1.1, 2.7.1.2
   ATP + D-Fructose → H+ + ADP + D-fructose-6-phosphate  (cytosol)
   Genes: CP046176_1_3440
   KEGG R00760; MetaNetX MNXR106668

49. Glycerol:NAD+ oxidoreductase (rxn00763_c0), EC 1.1.1.21
   NAD + Glycerol ⇌ H+ + NADH + D-Glyceraldehyde  (cytosol)
   Genes: CP046176_1_1851 or CP046176_1_2644 or CP046176_1_2867 or CP046176_1_3840 or CP046176_1_3841 or CP046176_1_4116 or CP046176_1_42
   KEGG R01036; MetaNetX MNXR95709

50. D-Glyceraldehyde-3-phosphate:NAD+ oxidoreductase(phosphorylating) (rxn00781_c0), EC 1.2.1.12
   Phosphate + NAD + Glyceraldehyde3-phosphate ⇌ H+ + NADH + 1,3-Bisphospho-D-glycerate  (cytosol)
   Genes: CP046176_1_2550
   KEGG R01061; MetaNetX MNXR100040

51. ATP:3-phospho-D-glycerate 1-phosphotransferase (rxn01100_c0), EC 2.7.2.3
   ATP + 3-Phosphoglycerate ⇌ ADP + 1,3-Bisphospho-D-glycerate  (cytosol)
   Genes: CP046176_1_863
   KEGG R01512; MetaNetX MNXR102538

52. 3-phospho-D-glycerate 1,2-phosphomutase (rxn01216_c0), EC 5.4.2.11
   H+ + 1,3-Bisphospho-D-glycerate → DPG  (cytosol)
   Genes: CP046176_1_1412 or CP046176_1_620
   KEGG R01662; MetaNetX MNXR107112

53. 2,3-bisphospho-D-glycerate 2-phosphohydrolase (rxn01104_c0), EC 5.4.2.11
   H2O + DPG → 2 H+ + Phosphate + 3-Phosphoglycerate  (cytosol)
   Genes: CP046176_1_1412 or CP046176_1_620

54. 2-Phospho-D-glycerate 2,3-phosphomutase (rxn01106_c0), EC 5.4.2.12
   2-Phospho-D-glycerate ⇌ 3-Phosphoglycerate  (cytosol)
   Genes: CP046176_1_1412 or CP046176_1_195 or CP046176_1_620 or CP046176_1_789
   KEGG R01518; MetaNetX MNXR102547

55. butanal:NAD+ oxidoreductase (CoA-acylating) (rxn00869_c0), EC 1.2.1.10
   NAD + CoA + Butanal ⇌ H+ + NADH + Butyryl-CoA  (cytosol)
   KEGG R01172; MetaNetX MNXR96320

56. ATP:D-mannose 6-phosphotransferase (rxn00975_c0), EC 2.7.1.1, 2.7.1.2
   ATP + D-Mannose → H+ + ADP + D-mannose-6-phosphate  (cytosol)
   Genes: CP046176_1_3440
   KEGG R01326; MetaNetX MNXR95795

57. D-Ribulose-5-phosphate 3-epimerase (rxn01116_c0), EC 5.1.3.1
   D-Ribulose5-phosphate ⇌ D-Xylulose5-phosphate  (cytosol)
   Genes: CP046176_1_3285
   KEGG R01529; MetaNetX MNXR104083

58. ATP:beta-D-glucose 6-phosphotransferase (rxn01169_c0), EC 2.7.1.1, 2.7.1.2
   beta-D-Glucose + ATP → H+ + ADP + beta-D-Glucose 6-phosphate  (cytosol)
   Genes: CP046176_1_3440
   KEGG R01600; MetaNetX MNXR107081

59. ATP:D-glucosamine 6-phosphotransferase (rxn01439_c0), EC 2.7.1.1, 2.7.1.2
   ATP + GLUM → H+ + ADP + D-Glucosamine phosphate  (cytosol)
   Genes: CP046176_1_3440
   KEGG R01961; MetaNetX MNXR100613

60. Retinol:NAD+ oxidoreductase (rxn01530_c0), EC 1.1.1.1
   NAD + Retinol ⇌ H+ + NADH + Retinal  (cytosol)
   Genes: CP046176_1_42
   KEGG R02124; MetaNetX MNXR103439

61. (R)-Mevalonate:NAD+ oxidoreductase (rxn01608_c0), EC 1.1.1.1
   NADH + Mevaldate → NAD + Mevalonic acid  (cytosol)
   Genes: CP046176_1_42
   KEGG R02246; MetaNetX MNXR107403

62. Propane-1,3-diol:NAD+ 1-oxidoreductase (rxn01710_c0), EC 1.1.1.202
   H+ + NADH + Propanal ⇌ NAD + Optal  (cytosol)
   Genes: CP046176_1_42
   KEGG R02377; MetaNetX MNXR95727

63. Phenylethylalcohol:NAD+ oxidoreductase (rxn01902_c0), EC 1.1.1.1
   NAD + 2-phenylethanol ⇌ H+ + NADH + alpha-Tolualdehyde  (cytosol)
   Genes: CP046176_1_42
   KEGG R02611; MetaNetX MNXR95722

64. ATP:D-hexose 6-phosphotransferase (rxn02042_c0), EC 2.7.1.1, 2.7.1.2
   ATP + D-Hexose → ADP + D-Hexose 6-phosphate  (cytosol)
   Genes: CP046176_1_3440
   KEGG R02848; MetaNetX MNXR107773

65. ATP:D-hexose 6-phosphotransferase (rxn02057_c0), EC 2.7.1.1, 2.7.1.2
   ATP + Sorbitol → H+ + ADP + Sorbitol 6-phosphate  (cytosol)
   Genes: CP046176_1_3440
   KEGG R02865; MetaNetX MNXR107786

66. 3-Mercaptolactate:NAD+ oxidoreductase (rxn02228_c0), EC 1.1.1.27
   NAD + 3-Mercaptolactate ⇌ H+ + NADH + Mercaptopyruvate  (cytosol)
   Genes: CP046176_1_1714
   KEGG R03104; MetaNetX MNXR107949

67. 3-Phospho-D-erythronate hydro-lyase (rxn02936_c0), EC 4.2.1.11
   3-Phospho-D-erythronate ⇌ H2O + Phosphoenol-4-deoxy-3-tetrulosonate  (cytosol)
   Genes: CP046176_1_1470 or CP046176_1_4093
   KEGG R04206; MetaNetX MNXR108733

68. 4-Hydroxyphenylethanol:NAD+ oxidoreductase (rxn02996_c0), EC 1.1.1.1
   NAD + Tyrosol ⇌ H+ + NADH + 4-Hydroxyphenylacetaldehyde  (cytosol)
   Genes: CP046176_1_42
   KEGG R04304; MetaNetX MNXR108795

69. rxn03282 (rxn03282_c0), EC 1.1.1.1
   NAD + 5beta-Cholestane-3alpha,7alpha,26-triol ⇌ H+ + NADH + 3alpha,7alpha-Dihydroxy-5beta-cholestan-26-al  (cytosol)
   Genes: CP046176_1_42
   KEGG R04805; MetaNetX MNXR109129

70. 3,4-Dihydroxyphenylethyleneglycol:NAD+ oxidoreductase (rxn03333_c0), EC 1.1.1.1
   NAD + 3,4-Dihydroxyphenylethyleneglycol ⇌ H+ + NADH + 3,4-Dihydroxymandelaldehyde  (cytosol)
   Genes: CP046176_1_42
   KEGG R04880; MetaNetX MNXR94833

71. 3-Methylbutanol:NAD(P) oxidoreductase (rxn03955_c0), EC 1.1.1.1
   NAD + Isoamyl alcohol ⇌ H+ + NADH + 3-Methylbutanal  (cytosol)
   Genes: CP046176_1_42
   MetaNetX MNXR95720

72. 1-hydroxymethylnaphthalene:NAD+ oxidoreductase (rxn04726_c0), EC 1.1.1.1
   NAD + 1-Naphthalenemethanol ⇌ H+ + NADH + 1-Naphthaldehyde  (cytosol)
   Genes: CP046176_1_42
   KEGG R06917; MetaNetX MNXR110642

73. (2-naphthyl)methanol:NAD+ oxidoreductase (rxn04736_c0), EC 1.1.1.1
   NAD + (2-Naphthyl)methanol ⇌ H+ + NADH + 2-Naphthaldehyde  (cytosol)
   Genes: CP046176_1_42
   KEGG R06927; MetaNetX MNXR110652

74. Trichloroethanol:NAD+ oxidoreductase (rxn04908_c0), EC 1.1.1.1
   H+ + NADH + Chloral hydrate → H2O + NAD + Trichloroethanol  (cytosol)
   Genes: CP046176_1_42
   KEGG R07105; MetaNetX MNXR110813

75. alcophosphamide:NAD+ oxidoreductase (rxn11809_c0), EC 1.1.1.1
   H+ + NADH + Aldophosphamide ⇌ NAD + Alcophosphamide  (cytosol)
   Genes: CP046176_1_42
   KEGG R08281; MetaNetX MNXR111836

76. 2-phenyl-1,3-propanediol monocarbamate:NAD+ oxidoreductase (rxn11834_c0), EC 1.1.1.1
   NAD + 2-Phenyl-1,3-propanediol monocarbamate ⇌ H+ + NADH + 3-Carbamoyl-2-phenylpropionaldehyde  (cytosol)
   Genes: CP046176_1_42
   KEGG R08306; MetaNetX MNXR111858

77. 4-hydroxy-5-phenyltetrahydro-1,3-oxazin-2-one:NAD+ oxidoreductase (rxn11838_c0), EC 1.1.1.1
   NAD + 4-Hydroxy-5-phenyltetrahydro-1,3-oxazin-2-one ⇌ H+ + NADH + 5-Phenyl-1,3-oxazinane-2,4-dione  (cytosol)
   Genes: CP046176_1_42
   KEGG R08310; MetaNetX MNXR111862

78. trans-3-Chloro-2-propene-1-ol:NAD+ oxidoreductase (rxn14054_c0), EC 1.1.1.1
   NAD + trans-3-Chloro-2-propene-1-ol ⇌ H+ + NADH + 3-Chloroallyl aldehyde  (cytosol)
   Genes: CP046176_1_42
   KEGG R05233; MetaNetX MNXR109409

79. cis-3-Chloro-2-propene-1-ol:NAD+ oxidoreductase (rxn14089_c0), EC 1.1.1.1
   NAD + cis-3-Chloro-2-propene-1-ol ⇌ H+ + NADH + cis-3-Chloroallyl aldehyde  (cytosol)
   Genes: CP046176_1_42
   KEGG R05234; MetaNetX MNXR109410

80. ATP:D-fructose 6-phosphotransferase (rxn15081_c0), EC 2.7.1.1, 2.7.1.2
   ATP + D-Fructose → H+ + ADP + 6-O-phosphonato-beta-D-fructofuranose  (cytosol)
   Genes: CP046176_1_3440

81. ATP:D-mannose 6-phosphotransferase (rxn15173_c0), EC 2.7.1.1, 2.7.1.2
   ATP + ALPHA-D-MANNOSE → H+ + ADP + D-mannose-6-phosphate  (cytosol)
   Genes: CP046176_1_3440

82. ATP:D-mannose 6-phosphotransferase (rxn15174_c0), EC 2.7.1.1, 2.7.1.2
   ATP + beta-D-Mannose → H+ + ADP + D-mannose-6-phosphate  (cytosol)
   Genes: CP046176_1_3440

83. ATP:alpha-D-glucose 6-phosphotransferase (rxn15249_c0), EC 2.7.1.1, 2.7.1.2
   ATP + ALPHA-D-GLUCOSE → H+ + ADP + 6-O-phosphonato-alpha-D-glucopyranose  (cytosol)
   Genes: CP046176_1_3440

84. ATP:D-glucosamine 6-phosphotransferase (rxn15284_c0), EC 2.7.1.1, 2.7.1.2
   ATP + beta-D-Glucosamine → H+ + ADP + D-Glucosamine phosphate  (cytosol)
   Genes: CP046176_1_3440

85. ATP:D-fructose 6-phosphotransferase (rxn15435_c0), EC 2.7.1.1, 2.7.1.2
   ATP + FRUCTOSE → H+ + ADP + 6-O-phosphonato-beta-D-fructofuranose  (cytosol)
   Genes: CP046176_1_3440

86. Ribulose Phosphate 3 Epimerase (rxn33862_c0), EC 5.1.3.1
   L-ribulose-5-phosphate ⇌ L-Xylulose 5-phosphate  (cytosol)
   Genes: CP046176_1_3285